AGORA2 Streptococcus agalactiae GB00909: Transport, extracellular (part 2 of 3)
Organism: Streptococcus agalactiae GB00909
461 reactions and 131 genes.

156. Glucuronate transport in via proton symport Deaminated Amiodarone Glucuronide (M14) (DAA_GLCt2)
   Deaminated Amiodarone Glucuronide (M14) [extracellular space] + H+ [extracellular space] => Deaminated Amiodarone Glucuronide (M14) [cytosol] + H+ [cytosol]

157. beta-glucuronidase reaction product export Deaminated Amiodarone (M5) (DAAte)
   Deaminated Amiodarone (M5) [cytosol] => Deaminated Amiodarone (M5) [extracellular space]

158. diacetyl transport out via proton antiport (DACTt3)
   Diacetyl [cytosol] + H+ [extracellular space] => Diacetyl [extracellular space] + H+ [cytosol]

159. M-diaminopimelic acid ABC transport (DAPabc)
   meso-2,6-Diaminoheptanedioate [extracellular space] + ATP [cytosol] + H2O [cytosol] => meso-2,6-Diaminoheptanedioate [cytosol] + ADP [cytosol] + H+ [cytosol] + phosphate [cytosol]

160. Glucuronate transport in via proton symport Diclofenac Acyl Glucuronide (DCF_GLCt2)
   Diclofenac Acyl Glucuronide [extracellular space] + H+ [extracellular space] => Diclofenac Acyl Glucuronide [cytosol] + H+ [cytosol]

161. beta-glucuronidase reaction product export Diclofenac (DCFte)
   Diclofenac [cytosol] => Diclofenac [extracellular space]

162. Glucuronate transport in via proton symport Di-N-Desethylamiodarone Glucuronide Conjugate (DDEA_Glc) (DDEA_GLCt2)
   Di-N-Desethylamiodarone Glucuronide Conjugate (DDEA_Glc) [extracellular space] + H+ [extracellular space] => Di-N-Desethylamiodarone Glucuronide Conjugate (DDEA_Glc) [cytosol] + H+ [cytosol]

163. beta-glucuronidase reaction product export Di-N-Desethylamiodarone (DDEA) (DDEAte)
   Di-N-Desethylamiodarone (DDEA) [cytosol] => Di-N-Desethylamiodarone (DDEA) [extracellular space]

164. Glucuronate transport in via proton symport Desmethylastemozole Glucuronide (DES_ASTZL_GLCt2)
   Desmethylastemozole Glucuronide [extracellular space] + H+ [extracellular space] => Desmethylastemozole Glucuronide [cytosol] + H+ [cytosol]

165. beta-glucuronidase reaction product export Desmethylastemizole (DES_ASTZLte)
   Desmethylastemizole [cytosol] => Desmethylastemizole [extracellular space]

166. Gemcitabine (2,2-difluorodeoxycytidine) Purine nucleoside ABC transporter (DFDCYTDabc)
   ATP [cytosol] + Gemcitabine [extracellular space] + H2O [cytosol] => ADP [cytosol] + Gemcitabine [cytosol] + H+ [cytosol] + phosphate [cytosol]
   Genes: 1154946.3.1226_25.peg or 1154946.3.1227_24.peg or 1154946.3.1228_23.peg or 1154946.3.1229_22.peg or 1154946.3.1235_23.peg

167. 2,2-Difluorodeoxyuridine export (DFDURIte)
   2,2-Difluorodeoxyuridine [cytosol] => 2,2-Difluorodeoxyuridine [extracellular space]
   Genes: 1154946.3.1226_25.peg or 1154946.3.1227_24.peg or 1154946.3.1228_23.peg or 1154946.3.1229_22.peg or 1154946.3.1235_23.peg

168. Glucuronate transport in via proton symport Digoxin 16-Glucuronide (DIGOXIN_GLCt2)
   Digoxin 16-Glucuronide [extracellular space] + H+ [extracellular space] => Digoxin 16-Glucuronide [cytosol] + H+ [cytosol]

169. beta-glucuronidase reaction product export Digoxin (DIGOXINte)
   Digoxin [cytosol] => Digoxin [extracellular space]

170. Glucuronate transport in via proton symport Deleobuvir Glucuronide (DLB_GLCt2)
   Deleobuvir Glucuronide [extracellular space] + H+ [extracellular space] => Deleobuvir Glucuronide [cytosol] + H+ [cytosol]

171. beta-glucuronidase reaction product export Deleobuvir (DLBte)
   Deleobuvir [cytosol] => Deleobuvir [extracellular space]

172. beta-glucuronidase reaction product export 5-O-Desmethyl Donepezil (DNPZ_5DESte)
   5-O-Desmethyl Donepezil [cytosol] => 5-O-Desmethyl Donepezil [extracellular space]

173. beta-glucuronidase reaction product export 6-O-Desmethyldonepezil (DNPZ_6DESte)
   6-O-Desmethyldonepezil [cytosol] => 6-O-Desmethyldonepezil [extracellular space]

174. Glucuronate transport in via proton symport Donepezil Metabolite M11 (DNPZ_M11t2)
   Donepezil Metabolite M11 [extracellular space] + H+ [extracellular space] => Donepezil Metabolite M11 [cytosol] + H+ [cytosol]

175. Glucuronate transport in via proton symport Donepezil Metabolite M12 (DNPZ_M12t2)
   Donepezil Metabolite M12 [extracellular space] + H+ [extracellular space] => Donepezil Metabolite M12 [cytosol] + H+ [cytosol]

176. Glucuronate transport in via proton symport Donepezil Metabolite M13 (DNPZ_M13t2)
   Donepezil Metabolite M13 [extracellular space] + H+ [extracellular space] => Donepezil Metabolite M13 [cytosol] + H+ [cytosol]

177. Glucuronate transport in via proton symport Donepezil Metabolite M14 (DNPZ_M14t2)
   Donepezil Metabolite M14 [extracellular space] + H+ [extracellular space] => Donepezil Metabolite M14 [cytosol] + H+ [cytosol]

178. beta-glucuronidase reaction product export Donepezil Metabolite M9 (DNPZ_M9te)
   Donepezil Metabolite M9 [cytosol] => Donepezil Metabolite M9 [extracellular space]

179. Glucuronate transport in via proton symport Etravarine Dihydroxylated Glucuronide (DOH_ETR_GLCt2)
   Etravarine Dihydroxylated Glucuronide [extracellular space] + H+ [extracellular space] => Etravarine Dihydroxylated Glucuronide [cytosol] + H+ [cytosol]

180. beta-glucuronidase reaction product export Etravarine Dihydroxylated (M4  M5  M6) (DOH_ETRte)
   Etravarine Dihydroxylated (M4, M5, M6) [cytosol] => Etravarine Dihydroxylated (M4, M5, M6) [extracellular space]

181. Glucuronate transport in via proton symport Dihydroxyvoriconazole Glucuronide (DOH_VCZ_GLCt2)
   Dihydroxyvoriconazole Glucuronide [extracellular space] + H+ [extracellular space] => Dihydroxyvoriconazole Glucuronide [cytosol] + H+ [cytosol]

182. beta-glucuronidase reaction product export Dihydroxyvoriconazole (DOH_VCZte)
   Dihydroxyvoriconazole [cytosol] => Dihydroxyvoriconazole [extracellular space]

183. Deoxyribose transport via ABC system (DRIBabc)
   ATP [cytosol] + 2-deoxy-D-ribose [extracellular space] + H2O [cytosol] => ADP [cytosol] + 2-deoxy-D-ribose [cytosol] + H+ [cytosol] + phosphate [cytosol]
   Genes: SAG0355_RS118430 and SAG0355_RS118435 and SAG0355_RS118425 and SAG0355_RS118440

184. Glucuronate transport in via proton symport Dextrorphan O-Glucuronide (DXO_GLCt2)
   Dextrorphan O-Glucuronide [extracellular space] + H+ [extracellular space] => Dextrorphan O-Glucuronide [cytosol] + H+ [cytosol]

185. beta-glucuronidase reaction product export Dextrorphan (DXOte)
   Dextrorphan [cytosol] => Dextrorphan [extracellular space]

186. D-Lactate Transport via Proton Symport (D_LACt2)
   H+ [extracellular space] + D-lactate [extracellular space] <=> H+ [cytosol] + D-lactate [cytosol]

187. Glucuronate transport in via proton symport Efavirenz Glucuronide (EFV_GLCt2)
   Efavirenz Glucuronide [extracellular space] + H+ [extracellular space] => Efavirenz Glucuronide [cytosol] + H+ [cytosol]

188. beta-glucuronidase reaction product export Efavirenz (EFVte)
   Efavirenz [cytosol] => Efavirenz [extracellular space]

189. Glucuronate transport in via proton symport Eltrombopag Glucuronide (M2) (ELTR_GLCt2)
   Eltrombopag Glucuronide (M2) [extracellular space] + H+ [extracellular space] => Eltrombopag Glucuronide (M2) [cytosol] + H+ [cytosol]

190. Glucuronate transport in via proton symport Eltrombopag M3 (Glucuronide Conjugate) (ELTR_M3t2)
   Eltrombopag M3 (Glucuronide Conjugate) [extracellular space] + H+ [extracellular space] => Eltrombopag M3 (Glucuronide Conjugate) [cytosol] + H+ [cytosol]

191. Glucuronate transport in via proton symport Eltrombopag M4 (Glucuronide Conjugate) (ELTR_M4t2)
   Eltrombopag M4 (Glucuronide Conjugate) [extracellular space] + H+ [extracellular space] => Eltrombopag M4 (Glucuronide Conjugate) [cytosol] + H+ [cytosol]

192. beta-glucuronidase reaction product export Eltrombopag (ELTRte)
   Eltrombopag [cytosol] => Eltrombopag [extracellular space]

193. beta-glucuronidase reaction product export estradiol (ESTRADIOLte)
   Estradiol c [cytosol] => Estradiol c [extracellular space]

194. beta-glucuronidase reaction product export estriol (ESTRIOLte)
   Estriol c [cytosol] => Estriol c [extracellular space]

195. beta-glucuronidase reaction product export estrone (ESTRONEt)
   Estrone cytosol [cytosol] => Estrone cytosol [extracellular space]

196. ethanol reversible transport via proton symport (ETOHt2r)
   Ethanol [extracellular space] + H+ [extracellular space] <=> Ethanol [cytosol] + H+ [cytosol]

197. Glucuronate transport in via proton symport Ezetimibe Glucuronide (EZTMB_GLCt2)
   Ezetimibe Glucuronide [extracellular space] + H+ [extracellular space] => Ezetimibe Glucuronide [cytosol] + H+ [cytosol]

198. beta-glucuronidase reaction product export Ezetimibe (EZTMBte)
   Ezetimibe [cytosol] => Ezetimibe [extracellular space]

199. iron (II) transport via ABC system (FE2abc)
   ATP [cytosol] + Fe2+ [extracellular space] + H2O [cytosol] => ADP [cytosol] + Fe2+ [cytosol] + H+ [cytosol] + phosphate [cytosol]

200. iron (III) transport via ABC system (FE3abc), EC 3.6.3.30
   ATP [cytosol] + Fe3+ [extracellular space] + H2O [cytosol] => ADP [cytosol] + Fe3+ [cytosol] + H+ [cytosol] + phosphate [cytosol]

201. Ferrichrome transport via ABC module (FECRMabc)
   ATP [cytosol] + Ferrichrome [extracellular space] + H2O [cytosol] => ADP [cytosol] + Ferrichrome [cytosol] + H+ [cytosol] + phosphate [cytosol]
   Genes: (SAG0355_RS111095 and unknown genes and (SAG0355_RS111105 or SAG0355_RS119830) and unknown genes

202. iron (III) dicitrate transport via ABC system (FEDCabc)
   ATP [cytosol] + 2 Citrate [extracellular space] + Fe3+ [extracellular space] + H2O [cytosol] => ADP [cytosol] + 2 Citrate [cytosol] + Fe3+ [cytosol] + H+ [cytosol] + phosphate [cytosol]
   Genes: SAG0355_RS111110

203. formate transport via diffusion (FORt)
   Formate [extracellular space] <=> Formate [cytosol]

204. D-fructose transport via PEP:Pyr PTS (FRUpts)
   D-Fructose [extracellular space] + Phosphoenolpyruvate [cytosol] => D-Fructose 1-phosphate [cytosol] + Pyruvate [cytosol]
   Genes: SAG0355_RS114305 and unknown gene and SAG0355_RS120085 and SAG0355_RS120085 and (SAG0355_RS117355 or SAG0355_RS120085)

205. Glucuronate transport in via proton symport fluvstatin-glucuronide (FVSGLUCt2)
   fluvstatin-glucuronide [extracellular space] + H+ [extracellular space] => fluvstatin-glucuronide [cytosol] + H+ [cytosol]

206. Glucuronate transport in via proton symport des-isopropyl-dihydro-fluvastatin-tetranor-glucuronide (FVSTETGLUt2)
   des-isopropyl-dihydro-fluvastatin-tetranor-glucuronide [extracellular space] + H+ [extracellular space] => des-isopropyl-dihydro-fluvastatin-tetranor-glucuronide [cytosol] + H+ [cytosol]

207. beta-glucuronidase reaction product export des-isopropyl-dihydro-fluvastatin-tetranor (FVSTETte)
   des-isopropyl-dihydro-fluvastatin-tetranor [cytosol] => des-isopropyl-dihydro-fluvastatin-tetranor [extracellular space]

208. beta-glucuronidase reaction product export fluvastatin (FVSte)
   fluvastatin [cytosol] => fluvastatin [extracellular space]

209. Galactitol transport via PEP:Pyr PTS (GALTpts)
   galactitol [extracellular space] + Phosphoenolpyruvate [cytosol] => Galactitol 1-phosphate [cytosol] + Pyruvate [cytosol]
   Genes: (SAG0355_RS117230 or SAG0355_RS117245 or SAG0355_RS117685) and SAG0355_RS114305 and SAG0355_RS117235 and (SAG0355_RS117250 or SAG0355_RS117225) and unknown gene

210. D-galactose transport via ABC system (GALabc), EC 3.6.3.17
   ATP [cytosol] + D-Galactose [extracellular space] + H2O [cytosol] => ADP [cytosol] + D-Galactose [cytosol] + H+ [cytosol] + phosphate [cytosol]

211. D-glucosamine transport via PEP:Pyr PTS (GAMpts)
   D-Glucosamine [extracellular space] + Phosphoenolpyruvate [cytosol] => D-Glucosamine 6-phosphate [cytosol] + Pyruvate [cytosol]
   Genes: SAG0355_RS114305 and unknown gene

212. gbbtn[c] ABC transport (GBBTNabc)
   ATP [cytosol] + gamma-butyrobetaine [extracellular space] + H2O [cytosol] => ADP [cytosol] + gamma-butyrobetaine [cytosol] + H+ [cytosol] + phosphate [cytosol]
   Genes: SAG0355_RS117650 and SAG0355_RS117645 and SAG0355_RS117645

213. Glucuronate transport in via proton symport glucuronide-conjugate of 3-methoxy-acetaminophen (GLC3MEACPt2)
   glucuronide-conjugate of 3-methoxy-acetaminophen [extracellular space] + H+ [extracellular space] => glucuronide-conjugate of 3-methoxy-acetaminophen [cytosol] + H+ [cytosol]

214. glucuronate transport in via proton symport (GLCURt2r)
   D-glucuronate [extracellular space] + H+ [extracellular space] <=> D-glucuronate [cytosol] + H+ [cytosol]

215. D-glucose transport via ABC system (GLCabc), EC 3.6.3.17
   ATP [cytosol] + D-glucose [extracellular space] + H2O [cytosol] => ADP [cytosol] + D-glucose [cytosol] + H+ [cytosol] + phosphate [cytosol]
   Genes: unknown genes and SAG0355_RS117205) or SAG0355_RS117970

216. D-glucose transport via PEP:Pyr PTS (GLCpts)
   D-glucose [extracellular space] + Phosphoenolpyruvate [cytosol] => D-Glucose 6-phosphate [cytosol] + Pyruvate [cytosol]
   Genes: (unknown gene and SAG0355_RS114305 and unknown genes or (SAG0355_RS118130 and SAG0355_RS118130)

217. L-glutamine transport via ABC system (GLNabc), EC 3.6.3.21
   ATP [cytosol] + L-glutamine [extracellular space] + H2O [cytosol] => ADP [cytosol] + L-glutamine [cytosol] + H+ [cytosol] + phosphate [cytosol]
   Genes: 1154946.3.319_24.peg

218. Glucuronate transport in via proton symport Galantamine Glucuronide (GLTMN_GLCt2)
   Galantamine Glucuronide [extracellular space] + H+ [extracellular space] => Galantamine Glucuronide [cytosol] + H+ [cytosol]

219. beta-glucuronidase reaction product export Galantamine (GLTMNte)
   Galantamine [cytosol] => Galantamine [extracellular space]

220. L-glutamate transport via proton symport, reversible (GLUt2r)
   L-glutamate [extracellular space] + H+ [extracellular space] <=> L-glutamate [cytosol] + H+ [cytosol]

221. Glycyl-L-asparagine transport via ABC system (GLYASNabc)
   ATP [cytosol] + Glycyl-L-asparagine [extracellular space] + H2O [cytosol] => ADP [cytosol] + Glycyl-L-asparagine [cytosol] + H+ [cytosol] + phosphate [cytosol]
   Genes: SAG0355_RS110790 or (SAG0355_RS110800 or SAG0355_RS118970) or (SAG0355_RS118975 or SAG0355_RS110795) or (SAG0355_RS110955 or SAG0355_RS110810)

222. Glycyl-L-aspartate transport via ABC system (GLYASPabc)
   ATP [cytosol] + Glycyl-L-aspartate [extracellular space] + H2O [cytosol] => ADP [cytosol] + Glycyl-L-aspartate [cytosol] + H+ [cytosol] + phosphate [cytosol]
   Genes: SAG0355_RS110790 or (SAG0355_RS110800 or SAG0355_RS118970) or (SAG0355_RS110795 or SAG0355_RS118975) or (SAG0355_RS110810 or SAG0355_RS110955)

223. Glycine betaine transport via ABC system (GLYBabc)
   ATP [cytosol] + glycine betaine [extracellular space] + H2O [cytosol] => ADP [cytosol] + glycine betaine [cytosol] + H+ [cytosol] + phosphate [cytosol]
   Genes: (SAG0355_RS117645 and SAG0355_RS117645 and SAG0355_RS117650) or SAG0355_RS115800 or SAG0355_RS0110665 or SAG0355_RS117650

224. Glycine betaine transport via proton symport, reversible (GLYBt2r)
   glycine betaine [extracellular space] + H+ [extracellular space] <=> glycine betaine [cytosol] + H+ [cytosol]
   Genes: SAG0355_RS111605

225. glycerol-3-phosphate transport in via proton symport (GLYC3Pt)
   Glycerol 3-phosphate [extracellular space] + H+ [extracellular space] <=> Glycerol 3-phosphate [cytosol] + H+ [cytosol]
   Genes: WP_000914221.1 or SAG0355_RS119305

226. Gly-Cys ABC transporter (GLYCYSabc)
   ATP [cytosol] + Gly-Cys [extracellular space] + H2O [cytosol] => ADP [cytosol] + Gly-Cys [cytosol] + H+ [cytosol] + phosphate [cytosol]
   Genes: SAG0355_RS110790 or (SAG0355_RS118970 or SAG0355_RS110800) or (SAG0355_RS110795 or SAG0355_RS118975) or (SAG0355_RS110955 or SAG0355_RS110810)

227. Glycerol Transport via Channel (GLYCt)
   Glycerol [cytosol] <=> Glycerol [extracellular space]
   Genes: QOR44_RS01580 [WP_000350763.1] or SAG0355_RS115220 or SAG0355_RS112890

228. Glycyl-L-glutamine transport via ABC system (GLYGLNabc)
   ATP [cytosol] + Glycyl-L-glutamine [extracellular space] + H2O [cytosol] => ADP [cytosol] + Glycyl-L-glutamine [cytosol] + H+ [cytosol] + phosphate [cytosol]
   Genes: SAG0355_RS110790 or (SAG0355_RS118970 or SAG0355_RS110800) or (SAG0355_RS110795 or SAG0355_RS118975) or (SAG0355_RS110810 or SAG0355_RS110955)

229. Glycyl-L-glutamate transport via ABC system (GLYGLUabc)
   ATP [cytosol] + Glycyl-L-glutamate [extracellular space] + H2O [cytosol] => ADP [cytosol] + Glycyl-L-glutamate [cytosol] + H+ [cytosol] + phosphate [cytosol]
   Genes: SAG0355_RS110790 or (SAG0355_RS110800 or SAG0355_RS118970) or (SAG0355_RS118975 or SAG0355_RS110795) or (SAG0355_RS110955 or SAG0355_RS110810)

230. Transport of Glycylleucine by the Apical Pept1 Amino Acid Transporters (GLYLEUPEPT1tc)
   Glycylleucine [extracellular space] + H+ [extracellular space] => Glycylleucine [cytosol] + H+ [cytosol]
   Genes: SAG0355_RS110790 or (SAG0355_RS118970 or SAG0355_RS110800) or (SAG0355_RS110795 or SAG0355_RS118975) or (SAG0355_RS110810 or SAG0355_RS110955)

231. Glycyl-L-methionine transport via ABC system (GLYMETabc)
   ATP [cytosol] + Glycyl-L-methionine [extracellular space] + H2O [cytosol] => ADP [cytosol] + Glycyl-L-methionine [cytosol] + H+ [cytosol] + phosphate [cytosol]
   Genes: SAG0355_RS110790 or (SAG0355_RS110800 or SAG0355_RS118970) or (SAG0355_RS118975 or SAG0355_RS110795) or (SAG0355_RS110810 or SAG0355_RS110955)

232. Glycyl-L-phenylalanine transport via ABC system (GLYPHEabc)
   ATP [cytosol] + Glycylphenylalanine [extracellular space] + H2O [cytosol] => ADP [cytosol] + Glycylphenylalanine [cytosol] + H+ [cytosol] + phosphate [cytosol]
   Genes: SAG0355_RS110790 or (SAG0355_RS118970 or SAG0355_RS110800) or (SAG0355_RS110795 or SAG0355_RS118975) or (SAG0355_RS110955 or SAG0355_RS110810)

233. Glycyl-L-proline transport via ABC system (GLYPROabc)
   ATP [cytosol] + Glycylproline [extracellular space] + H2O [cytosol] => ADP [cytosol] + Glycylproline [cytosol] + H+ [cytosol] + phosphate [cytosol]
   Genes: SAG0355_RS110790 or (SAG0355_RS118970 or SAG0355_RS110800) or (SAG0355_RS118975 or SAG0355_RS110795) or (SAG0355_RS110810 or SAG0355_RS110955)

234. Glycyl-L-tyrosine transport via ABC system (GLYTYRabc)
   ATP [cytosol] + Glycyl-L-tyrosine [extracellular space] + H2O [cytosol] => ADP [cytosol] + Glycyl-L-tyrosine [cytosol] + H+ [cytosol] + phosphate [cytosol]
   Genes: SAG0355_RS110790 or (SAG0355_RS110800 or SAG0355_RS118970) or (SAG0355_RS118975 or SAG0355_RS110795) or (SAG0355_RS110955 or SAG0355_RS110810)

235. Glucuronate transport in via proton symport Gemfibrozil 1-O-Beta-Glucuronide (GMFL_GLCt2)
   Gemfibrozil 1-O-Beta-Glucuronide [extracellular space] + H+ [extracellular space] => Gemfibrozil 1-O-Beta-Glucuronide [cytosol] + H+ [cytosol]

236. Glucuronate transport in via proton symport M3 Glucuronide (GMFL_MIII_GLCt2)
   M3 Glucuronide [extracellular space] + H+ [extracellular space] => M3 Glucuronide [cytosol] + H+ [cytosol]

237. beta-glucuronidase reaction product export Gemfibrozil M3 (Benzoic Acid Metabolite) (GMFL_MIIIte)
   Gemfibrozil M3 (Benzoic Acid Metabolite) [cytosol] => Gemfibrozil M3 (Benzoic Acid Metabolite) [extracellular space]

238. Glucuronate transport in via proton symport M2 Glucuronide (GMFL_MII_GLCt2)
   M2 Glucuronide [extracellular space] + H+ [extracellular space] => M2 Glucuronide [cytosol] + H+ [cytosol]

239. beta-glucuronidase reaction product export Gemfibrozil M2 (Benzyl Alcohol Metabolite) (GMFL_MIIte)
   Gemfibrozil M2 (Benzyl Alcohol Metabolite) [cytosol] => Gemfibrozil M2 (Benzyl Alcohol Metabolite) [extracellular space]

240. Glucuronate transport in via proton symport M1 Glucuronide (GMFL_MI_GLCt2)
   M1 Glucuronide [extracellular space] + H+ [extracellular space] => M1 Glucuronide [cytosol] + H+ [cytosol]

241. beta-glucuronidase reaction product export Gemfibrozil M1 (4-Ring Hydroxylated Metabolite) (GMFL_MIte)
   Gemfibrozil M1 (4-Ring Hydroxylated Metabolite) [cytosol] => Gemfibrozil M1 (4-Ring Hydroxylated Metabolite) [extracellular space]

242. beta-glucuronidase reaction product export Gemfibrozil (GMFLte)
   Gemfibrozil [cytosol] => Gemfibrozil [extracellular space]

243. Glucuronate transport in via proton symport glucuronide-thiomethyl-acetaminophen conjugate (GTACMPt2)
   glucuronide-thiomethyl-acetaminophen conjugate [extracellular space] + H+ [extracellular space] => glucuronide-thiomethyl-acetaminophen conjugate [cytosol] + H+ [cytosol]

244. H2O Transport via Diffusion (H2Ot)
   H2O [extracellular space] <=> H2O [cytosol]

245. Heme transport via ABC system (HEMEti), EC 3.6.3.41
   ATP [cytosol] + H2O [cytosol] + Protoheme [extracellular space] => ADP [cytosol] + H+ [cytosol] + Protoheme [cytosol] + phosphate [cytosol]

246. Transport of L-Histidine by Y+ Transporter (HISCAT1)
   L-histidine [cytosol] <=> L-histidine [extracellular space]
   Genes: 1154946.3.332_16.peg

247. Hydroxymethylpyrimidine transport via ABC (HMPyrABC)
   4-Amino-5-hydroxymethyl-2-methylpyrimidine [extracellular space] + ATP [cytosol] + H2O [cytosol] => 4-Amino-5-hydroxymethyl-2-methylpyrimidine [cytosol] + ADP [cytosol] + H+ [cytosol] + phosphate [cytosol]
   Genes: 1154946.3.1531.peg

248. Glucuronate transport in via proton symport Hesperetin 3 7-Diglucuronide (HST_37_DIGLCt2)
   H+ [extracellular space] + Hesperetin 3,7-Diglucuronide [extracellular space] => H+ [cytosol] + Hesperetin 3,7-Diglucuronide [cytosol]

249. Glucuronate transport in via proton symport Hesperetin 3-O-Glucuronide 7-Sulfate (HST_3GLC_7St2)
   H+ [extracellular space] + Hesperetin 3-O-Glucuronide 7-Sulfate [extracellular space] => H+ [cytosol] + Hesperetin 3-O-Glucuronide 7-Sulfate [cytosol]

250. beta-glucuronidase reaction product export Hesperetin 3-O-Sulfate (HST_3_Ste)
   Hesperetin 3-O-Sulfate [cytosol] => Hesperetin 3-O-Sulfate [extracellular space]

251. Glucuronate transport in via proton symport Hesperetin 7-O-Glucuronide 3-Sulfate (HST_7GLC_3St2)
   H+ [extracellular space] + Hesperetin 7-O-Glucuronide 3-Sulfate [extracellular space] => H+ [cytosol] + Hesperetin 7-O-Glucuronide 3-Sulfate [cytosol]

252. beta-glucuronidase reaction product export Hesperetin 7-O-Sulfate (HST_7_Ste)
   Hesperetin 7-O-Sulfate [cytosol] => Hesperetin 7-O-Sulfate [extracellular space]

253. beta-glucuronidase reaction product export Hesperetin (HSTte)
   Hesperetin [cytosol] => Hesperetin [extracellular space]

254. Glucuronate transport in via proton symport ibuprofen acyl glucuronide (IBUPGLUCt2)
   H+ [extracellular space] + ibuprofen acyl glucuronide [extracellular space] => H+ [cytosol] + ibuprofen acyl glucuronide [cytosol]

255. beta-glucuronidase reaction product export ibuprofen-S (IBUP_Ste)
   ibuprofen-S [cytosol] => ibuprofen-S [extracellular space]

256. L-isoleucine transport via ABC system (ILEabc)
   ATP [cytosol] + H2O [cytosol] + L-isoleucine [extracellular space] => ADP [cytosol] + H+ [cytosol] + L-isoleucine [cytosol] + phosphate [cytosol]
   Genes: 1154946.3.1697_22.peg or 1154946.3.1698_23.peg or 1154946.3.1699_26.peg or 1154946.3.1700_25.peg or 1154946.3.1701_24.peg

257. L-isoleucine reversible transport via proton symport (ILEt2r)
   H+ [extracellular space] + L-isoleucine [extracellular space] <=> H+ [cytosol] + L-isoleucine [cytosol]
   Genes: SAG0355_RS115010 or SAG0355_RS112820

258. Transport of L-Isoleucine  via Sodium Symport (ILEt4)
   L-isoleucine [extracellular space] + Sodium [extracellular space] => L-isoleucine [cytosol] + Sodium [cytosol]
   Genes: 1154946.3.1646_27.peg

259. Glucuronate transport in via proton symport Indomethacin Glucuronide (IMN_GLCt2)
   H+ [extracellular space] + Indomethacin Glucuronide [extracellular space] => H+ [cytosol] + Indomethacin Glucuronide [cytosol]

260. beta-glucuronidase reaction product export Indomethacin (IMNte)
   Indomethacin [cytosol] => Indomethacin [extracellular space]

261. Glucuronate transport in via proton symport Indanyl Glucuronide M1 (INV_M1t2)
   H+ [extracellular space] + Indanyl Glucuronide M1 [extracellular space] => H+ [cytosol] + Indanyl Glucuronide M1 [cytosol]

262. beta-glucuronidase reaction product export Indinavir (INVte)
   Indinavir [cytosol] => Indinavir [extracellular space]

263. Glucuronate transport in via proton symport Isosorbide 5-Mononitrate 2-Beta-D-Glucuronide (ISOSORBIDE_5MN_GLCt2)
   H+ [extracellular space] + Isosorbide 5-Mononitrate 2-Beta-D-Glucuronide [extracellular space] => H+ [cytosol] + Isosorbide 5-Mononitrate 2-Beta-D-Glucuronide [cytosol]

264. beta-glucuronidase reaction product export Isosorbide 5-Mononitrate (ISOSORBIDE_5MNte)
   Isosorbide 5-Mononitrate [cytosol] => Isosorbide 5-Mononitrate [extracellular space]

265. Glucuronate transport in via proton symport Ketoprofen Glucuronide (KPROFEN_GLCt2)
   H+ [extracellular space] + Ketoprofen Glucuronide [extracellular space] => H+ [cytosol] + Ketoprofen Glucuronide [cytosol]

266. beta-glucuronidase reaction product export Ketoprofen (2-(3-Benzoylphenyl)Propionic Acid) (KPROFENte)
   Ketoprofen (2-(3-Benzoylphenyl)Propionic Acid) [cytosol] => Ketoprofen (2-(3-Benzoylphenyl)Propionic Acid) [extracellular space]

267. L-leucine transport via ABC system (LEUabc)
   ATP [cytosol] + H2O [cytosol] + L-leucine [extracellular space] => ADP [cytosol] + H+ [cytosol] + L-leucine [cytosol] + phosphate [cytosol]
   Genes: 1154946.3.1697_22.peg or 1154946.3.1698_23.peg or 1154946.3.1699_26.peg or 1154946.3.1700_25.peg or 1154946.3.1701_24.peg

268. L-leucine reversible transport via proton symport (LEUt2r)
   H+ [extracellular space] + L-leucine [extracellular space] <=> H+ [cytosol] + L-leucine [cytosol]
   Genes: SAG0355_RS112820 or SAG0355_RS115010

269. Transport of L-Leucine via Sodium Symport (LEUt4)
   L-leucine [extracellular space] + Sodium [extracellular space] => L-leucine [cytosol] + Sodium [cytosol]
   Genes: 1154946.3.1646_27.peg

270. beta-glucuronidase reaction product export Losartan-E3174/ losartan-M6 (LST4EXPte)
   Losartan-E3174/ losartan-M6 [cytosol] => Losartan-E3174/ losartan-M6 [extracellular space]

271. Glucuronate transport in via proton symport Losartan-N1-glucuronide (LSTN1GLUCt2)
   H+ [extracellular space] + Losartan-N1-glucuronide [extracellular space] => H+ [cytosol] + Losartan-N1-glucuronide [cytosol]

272. Glucuronate transport in via proton symport Losartan-M4 (glucuronide derivative) (LSTNM4t2)
   H+ [extracellular space] + Losartan-M4 (glucuronide derivative) [extracellular space] => H+ [cytosol] + Losartan-M4 (glucuronide derivative) [cytosol]

273. Glucuronate transport in via proton symport Losartan-N2-glucuronide / Losartan-M7 (LSTNM7t2)
   H+ [extracellular space] + Losartan-N2-glucuronide / Losartan-M7 [extracellular space] => H+ [cytosol] + Losartan-N2-glucuronide / Losartan-M7 [cytosol]

274. beta-glucuronidase reaction product export Losartan (LSTNte)
   Losartan [cytosol] => Losartan [extracellular space]

275. L-lysine reversible transport via proton symport (LYSt2r)
   H+ [extracellular space] + L-lysine [extracellular space] <=> H+ [cytosol] + L-lysine [cytosol]
   Genes: 1154946.3.2025_25.peg

276. L-Lactate Reversible Transport via Proton Symport (L_LACt2r)
   H+ [extracellular space] + L-lactate [extracellular space] <=> H+ [cytosol] + L-lactate [cytosol]

277. maltohexaose transport via ABC system (MALTHXabc)
   ATP [cytosol] + H2O [cytosol] + Maltohexaose [extracellular space] => ADP [cytosol] + H+ [cytosol] + Maltohexaose [cytosol] + phosphate [cytosol]
   Genes: SAG0355_RS119280 or SAG0355_RS119275 or SAG0355_RS119285

278. Maltotriose transport via ABC system (MALTTRabc), EC 3.6.3
   ATP [cytosol] + H2O [cytosol] + maltotriose [extracellular space] => ADP [cytosol] + H+ [cytosol] + maltotriose [cytosol] + phosphate [cytosol]
   Genes: unknown gene and SAG0355_RS119280 and SAG0355_RS119285 and SAG0355_RS119275

279. maltose transport via ABC system (MALTabc), EC 3.6.3.19
   ATP [cytosol] + H2O [cytosol] + Maltose [extracellular space] => ADP [cytosol] + H+ [cytosol] + Maltose [cytosol] + phosphate [cytosol]
   Genes: unknown genes and SAG0355_RS117205) or SAG0355_RS117970 or (SAG0355_RS119285 and SAG0355_RS119275 and SAG0355_RS119280)

280. maltose transport via PEP:Pyr PTS (MALTpts)
   Maltose [extracellular space] + Phosphoenolpyruvate [cytosol] => Maltose 6-phosphate [cytosol] + Pyruvate [cytosol]
   Genes: unknown gene and SAG0355_RS118130 and SAG0355_RS114305 and SAG0355_RS118130

281. mannotriose transport via ABC transporter (MANTRabc)
   ATP [cytosol] + H2O [cytosol] + mannotriose (beta-1,4) [extracellular space] => ADP [cytosol] + H+ [cytosol] + mannotriose (beta-1,4) [cytosol] + phosphate [cytosol]

282. D-mannose transport via PEP:Pyr PTS (MANpts)
   D-Mannose [extracellular space] + Phosphoenolpyruvate [cytosol] => D-Mannose 6-phosphate [cytosol] + Pyruvate [cytosol]
   Genes: (SAG0355_RS118090 or SAG0355_RS112070) or (SAG0355_RS114305 and SAG0355_RS112060 and SAG0355_RS112065 and unknown gene and SAG0355_RS112060)

283. Glucuronate transport in via proton symport Midazolam-glucuronide (MDZGLCt2)
   H+ [extracellular space] + Midazolam-Glucuronide [extracellular space] => H+ [cytosol] + Midazolam-Glucuronide [cytosol]

284. Glucuronate transport in via proton symport Midazolam Glucuronide (MDZ_GLCt2)
   H+ [extracellular space] + Midazolam Glucuronide [extracellular space] => H+ [cytosol] + Midazolam Glucuronide [cytosol]

285. beta-glucuronidase reaction product export Midazolam (MDZte)
   Midazolam [cytosol] => Midazolam [extracellular space]

286. L-methionyl-L-alanine transport via ABC system (METALAabc)
   ATP [cytosol] + H2O [cytosol] + L-methionyl-L-alanine [extracellular space] => ADP [cytosol] + H+ [cytosol] + L-methionyl-L-alanine [cytosol] + phosphate [cytosol]
   Genes: SAG0355_RS110790 or (SAG0355_RS110800 or SAG0355_RS118970) or (SAG0355_RS118975 or SAG0355_RS110795) or (SAG0355_RS110810 or SAG0355_RS110955)

287. D-methionine transport via ABC system (METDabc)
   ATP [cytosol] + H2O [cytosol] + D-Methionine [extracellular space] => ADP [cytosol] + H+ [cytosol] + D-Methionine [cytosol] + phosphate [cytosol]
   Genes: (SAG0355_RS112830 or SAG0355_RS114085) and (SAG0355_RS114090 or SAG0355_RS112845 or SAG0355_RS110920) and unknown gene

288. L-methionine S-oxide transport via ABC system (METSOX1abc)
   ATP [cytosol] + H2O [cytosol] + L-Methionine Sulfoxide [extracellular space] => ADP [cytosol] + H+ [cytosol] + L-Methionine Sulfoxide [cytosol] + phosphate [cytosol]
   Genes: (SAG0355_RS112830 or SAG0355_RS114085) and unknown gene and (SAG0355_RS114090 or SAG0355_RS112845 or SAG0355_RS110920)

289. L-methionine R-oxide transport via ABC system (METSOX2abc)
   ATP [cytosol] + H2O [cytosol] + L-methionine-R-sulfoxide [extracellular space] => ADP [cytosol] + H+ [cytosol] + L-methionine-R-sulfoxide [cytosol] + phosphate [cytosol]
   Genes: unknown gene and (SAG0355_RS112845 or SAG0355_RS110920 or SAG0355_RS114090) and (SAG0355_RS114085 or SAG0355_RS112830)

290. L-methionine transport via ABC system (METabc)
   ATP [cytosol] + H2O [cytosol] + L-methionine [extracellular space] => ADP [cytosol] + H+ [cytosol] + L-methionine [cytosol] + phosphate [cytosol]
   Genes: 1154946.3.1135_23.peg or 1154946.3.1154_23.peg or 1154946.3.1379_25.peg or 1154946.3.1648_26.peg or 1154946.3.1650_28.peg

291. Glucuronate transport in via proton symport Misonidazole Glucuronide (MISO_GLCt2)
   H+ [extracellular space] + Misonidazole Glucuronide [extracellular space] => H+ [cytosol] + Misonidazole Glucuronide [cytosol]

292. beta-glucuronidase reaction product export Misonidazole (MISOte)
   Misonidazole [cytosol] => Misonidazole [extracellular space]

293. Menaquinone secretion (menaquinone 7) (MK7te)
   Menaquinone 7 [extracellular space] => Menaquinone 7 [cytosol]

294. mannitol transport via PEP:Pyr PTS (MNLpts)
   D-Mannitol [extracellular space] + Phosphoenolpyruvate [cytosol] => D-Mannitol 1-phosphate [cytosol] + Pyruvate [cytosol]
   Genes: unknown genes and SAG0355_RS114305 and unknown gene

295. manganese transport via ABC system (MNabc), EC 3.6.3.35
   ATP [cytosol] + H2O [cytosol] + Mn2+ [extracellular space] => ADP [cytosol] + H+ [cytosol] + Mn2+ [cytosol] + phosphate [cytosol]
   Genes: SAG0355_RS114915 and unknown gene and SAG0355_RS114910 and SAG0355_RS114920

296. manganese transport in via proton symport (MNt2)
   H+ [extracellular space] + Mn2+ [extracellular space] => H+ [cytosol] + Mn2+ [cytosol]
   Genes: SAG0355_RS113945

297. Glucuronate transport in via proton symport Morphine 3-Glucuronide (MRPHN_3GLCt2)
   H+ [extracellular space] + Morphine 3-Glucuronide [extracellular space] => H+ [cytosol] + Morphine 3-Glucuronide [cytosol]

298. Glucuronate transport in via proton symport Morphine 6-Glucuronide (MRPHN_6GLCt2)
   H+ [extracellular space] + Morphine 6-Glucuronide [extracellular space] => H+ [cytosol] + Morphine 6-Glucuronide [cytosol]

299. beta-glucuronidase reaction product export Morphine (MRPHNte)
   Morphine [cytosol] => Morphine [extracellular space]

300. Glucuronate transport in via proton symport Metronidazole Beta-D-Glucuronide (MTZ_GLCt2)
   H+ [extracellular space] + Metronidazole Beta-D-Glucuronide [extracellular space] => H+ [cytosol] + Metronidazole Beta-D-Glucuronide [cytosol]

301. beta-glucuronidase reaction product export Metronidazole (MTZte)
   Metronidazole [cytosol] => Metronidazole [extracellular space]

302. Nicotinic acid transport in via ABC transporter (NACabc)
   ATP [cytosol] + H2O [cytosol] + Nicotinate [extracellular space] => ADP [cytosol] + H+ [cytosol] + Nicotinate [cytosol] + phosphate [cytosol]
   Genes: 1154946.3.1678.peg